Geraniol degradation in Bacillus cereus 95
Subsystem of AGORA2 Bacillus cereus 95, a genome-scale metabolic model of Bacillus cereus 95, version 2.01. It holds 3 reactions and 9 genes.

reaction | equation | compartment | EC | gene rule | PMID
GDPDPL: geranyl-diphosphate diphosphate-lyase [(3R)-linalool-forming] | Geranyl diphosphate + H2O <=> (3R)-Linalool + Diphosphate | cytosol | - | WP_000684755.1 or BCERE0016_RS07815 | -
GRNLOR: geranial:NAD+ oxidoreductase | H2O + NAD+ + trans-Citral <=> Geranic acid + 2 H+ + NADH | cytosol | - | WP_001290617.1 or WP_000414849.1 or BCERE0016_RS18885 or BCERE0016_RS11895 | -
HMHOR: 3-hydroxy-5-methylhex-4-enoyl-CoA:NAD+ oxidoreductase | 3-Hydroxy-5-methylhex-4-enoyl-CoA + NAD+ <=> 5-Methyl-3-oxo-4-hexenoyl-CoA + H+ + NADH | cytosol | - | BCERE0016_RS25030 or WP_000486384.1 or BCERE0016_RS15105 | -